MetaCyc:glycolysis I (from glucose 6-phosphate) in an organism or community that the file does not name
Subsystem of Model Exported from COBRA Toolbox (emilpaulitz/PCM), a genome-scale metabolic model of an organism or community that the file does not name. It holds 30 reactions and 18 genes.

- Adenosine 5-diphosphate + Phosphoenolpyruvate + H+, proton -> Adenosine 5-triphosphate + Pyruvate in the chloroplast. Pyr kinase (EC 2.7.1.40), encoded by ATCol_0_1G38420 and ATCol_0_3G31320.
- H2O, water + Adenosine 5-triphosphate + Pyruvate -> Adenosine 5-monophosphate + Orthophosphate + Phosphoenolpyruvate + 2 H+, proton in the chloroplast. ATP:pyruvate,water phosphotransferase, no gene assigned. Evidence and GPR from Uniprot or BRENDA
- Adenosine 5-diphosphate + Phosphoenolpyruvate + H+, proton -> Adenosine 5-triphosphate + Pyruvate in the chloroplast. Pyr kinase (EC 2.7.1.40), encoded by ATCol_0_3G31320 and ATCol_0_5G50560.
- Adenosine 5-triphosphate + H+, proton + D-Fructose 6-phosphate -> Adenosine 5-diphosphate + Fructose 1,6-bisphosphate in the chloroplast. ATP:D-fructose-6-phosphate 1-phosphotransferase (EC 2.7.1.11), encoded by ATCol_0_2G28080.
- Adenosine 5-diphosphate + 3-Phospho-D-glyceroyl phosphate -> Adenosine 5-triphosphate + 3-Phosphoglycerate in the chloroplast. ATP:3-phospho-D-glycerate 1-phosphotransferase (reversible) (EC 2.7.2.3), encoded by ATCol_0_1G50140.
- Adenosine 5-triphosphate + H+, proton + D-Fructose 6-phosphate -> Adenosine 5-diphosphate + Fructose 1,6-bisphosphate in the chloroplast. ATP:D-fructose-6-phosphate 1-phosphotransferase (EC 2.7.1.11), encoded by ATCol_0_5G58700.
- Adenosine 5-diphosphate + 3-Phospho-D-glyceroyl phosphate -> Adenosine 5-triphosphate + 3-Phosphoglycerate in the chloroplast. ATP:3-phospho-D-glycerate 1-phosphotransferase (reversible) (EC 2.7.2.3), encoded by ATCol_0_3G21090.
- Adenosine 5-triphosphate + 3-Phosphoglycerate -> Adenosine 5-diphosphate + 3-Phospho-D-glyceroyl phosphate in the chloroplast. ATP:3-phospho-D-glycerate 1-phosphotransferase (EC 2.7.2.3), encoded by ATCol_0_1G50140.
- NADH + H+, proton + 3-Phospho-D-glyceroyl phosphate -> Orthophosphate + Glyceraldehyde 3-phosphate + NAD+ in the chloroplast. D-glyceraldehyde-3-phosphate:NAD+ oxidoreductase (phosphorylating) (reversible) (EC 1.2.1.12), encoded by ATCol_0_1G24610.
- Glyceraldehyde 3-phosphate -> glycerone phosphate in the chloroplast. D-glyceraldehyde-3-phosphate aldose-ketose-isomerase (EC 5.3.1.1), encoded by ATCol_0_2G27000.
- glycerone phosphate -> Glyceraldehyde 3-phosphate in the chloroplast. D-glyceraldehyde-3-phosphate aldose-ketose-isomerase (reversible) (EC 5.3.1.1), encoded by ATCol_0_2G27000.
- Orthophosphate + Glyceraldehyde 3-phosphate + NAD+ -> NADH + H+, proton + 3-Phospho-D-glyceroyl phosphate in the chloroplast. D-glyceraldehyde-3-phosphate:NAD+ oxidoreductase (phosphorylating) (EC 1.2.1.12), encoded by ATCol_0_1G24610.
- NADH + H+, proton + 3-Phospho-D-glyceroyl phosphate -> Orthophosphate + Glyceraldehyde 3-phosphate + NAD+ in the chloroplast. D-glyceraldehyde-3-phosphate:NAD+ oxidoreductase (phosphorylating) (reversible) (EC 1.2.1.12), encoded by ATCol_0_1G69980.
- Orthophosphate + Glyceraldehyde 3-phosphate + NAD+ -> NADH + H+, proton + 3-Phospho-D-glyceroyl phosphate in the chloroplast. D-glyceraldehyde-3-phosphate:NAD+ oxidoreductase (phosphorylating) (EC 1.2.1.12), encoded by ATCol_0_1G69980.
- 4 H+, proton + glycerone phosphate + Glyceraldehyde 3-phosphate -> Fructose 1,6-bisphosphate in the chloroplast. D-fructose-1,6-bisphosphate D-glyceraldehyde-3-phosphate-lyase (glycerone-phosphate-forming) (reversible) (EC 4.1.2.13), encoded by ATCol_0_2G15630.
- H2O, water + Fructose 1,6-bisphosphate -> Orthophosphate + 2 H+, proton + D-Fructose 6-phosphate in the chloroplast. D-Fructose-1,6-bisphosphate 1-phosphohydrolase (EC 3.1.3.11), encoded by ATCol_0_3G48060.
- 4 H+, proton + glycerone phosphate + Glyceraldehyde 3-phosphate -> Fructose 1,6-bisphosphate in the chloroplast. D-fructose-1,6-bisphosphate D-glyceraldehyde-3-phosphate-lyase (glycerone-phosphate-forming) (reversible) (EC 4.1.2.13), encoded by ATCol_0_2G27150.
- Fructose 1,6-bisphosphate -> 4 H+, proton + glycerone phosphate + Glyceraldehyde 3-phosphate in the chloroplast. D-fructose-1,6-bisphosphate D-glyceraldehyde-3-phosphate-lyase (glycerone-phosphate-forming) (EC 4.1.2.13), encoded by ATCol_0_2G15630.
- 4 H+, proton + glycerone phosphate + Glyceraldehyde 3-phosphate -> Fructose 1,6-bisphosphate in the chloroplast. D-fructose-1,6-bisphosphate D-glyceraldehyde-3-phosphate-lyase (glycerone-phosphate-forming) (reversible) (EC 4.1.2.13), encoded by ATCol_0_4G49800.
- Fructose 1,6-bisphosphate -> 4 H+, proton + glycerone phosphate + Glyceraldehyde 3-phosphate in the chloroplast. D-fructose-1,6-bisphosphate D-glyceraldehyde-3-phosphate-lyase (glycerone-phosphate-forming) (EC 4.1.2.13), encoded by ATCol_0_2G27150.
- Fructose 1,6-bisphosphate -> 4 H+, proton + glycerone phosphate + Glyceraldehyde 3-phosphate in the chloroplast. D-fructose-1,6-bisphosphate D-glyceraldehyde-3-phosphate-lyase (glycerone-phosphate-forming) (EC 4.1.2.13), encoded by ATCol_0_4G49800.
- D-Fructose 6-phosphate -> alpha-D-Glucose 6-phosphate in the chloroplast. alpha-D-Glucose 6-phosphate ketol-isomerase (reversible) (EC 5.3.1.9), encoded by ATCol_0_4G35980.
- alpha-D-Glucose 6-phosphate -> D-Fructose 6-phosphate in the chloroplast. alpha-D-Glucose 6-phosphate ketol-isomerase (EC 5.3.1.9), encoded by ATCol_0_4G35980.
- Adenosine 5-triphosphate + 3-Phosphoglycerate -> Adenosine 5-diphosphate + 3-Phospho-D-glyceroyl phosphate in the chloroplast. ATP:3-phospho-D-glycerate 1-phosphotransferase (EC 2.7.2.3), encoded by ATCol_0_3G21090.
- 3-Phosphoglycerate -> 2-Phosphoglycerate in the chloroplast. D-phosphoglycerate 2,3-phosphomutase (reversible) (EC 5.4.2.11), encoded by ATCol_0_1G29980.
- 2-Phosphoglycerate -> H2O, water + Phosphoenolpyruvate in the chloroplast. 2-phospho-D-glycerate hydro-lyase (phosphoenolpyruvate-forming) (EC 4.2.1.11), encoded by ATCol_0_1G64940.
- H2O, water + Phosphoenolpyruvate -> 2-Phosphoglycerate in the chloroplast. 2-phospho-D-glycerate hydro-lyase (phosphoenolpyruvate-forming) (reversible) (EC 4.2.1.11), encoded by ATCol_0_1G64940.
- 2-Phosphoglycerate -> 3-Phosphoglycerate in the chloroplast. D-phosphoglycerate 2,3-phosphomutase (EC 5.4.2.11), encoded by ATCol_0_1G29980.
- 3-Phosphoglycerate -> 2-Phosphoglycerate in the chloroplast. D-phosphoglycerate 2,3-phosphomutase (reversible) (EC 5.4.2.11), encoded by ATCol_0_1G68600.
- 2-Phosphoglycerate -> 3-Phosphoglycerate in the chloroplast. D-phosphoglycerate 2,3-phosphomutase (EC 5.4.2.11), encoded by ATCol_0_1G68600.